Nitrotoluene degradation in Eggerthella lenta
Subsystem of 84112.3 (emmamglass/PATHGENN), a genome-scale metabolic model of Eggerthella lenta. It holds 3 reactions and 1 gene.
The model file names no subsystems; reactions are grouped by the subsystem or pathway that their identifiers have in BiGG, VMH, KEGG or MetaCyc, so a group may be only a fragment of its pathway.
Identifiers like mars:A8C75_06065 are KEGG genes, often of other species, which seem to stand in for this genome's matching genes.

- Trinitrotoluene + 2 NADPH + 2 H+ ⇌ 4-Hydroxylamino-2,6-dinitrotoluene + H2O + 2 NADP in the cytosol. rxn07804 (EC 1.-.-.-), encoded by mars:A8C75_06065.
- 2 NADH + 2 H+ + Trinitrotoluene ⇌ H2O + 2 NAD + 4-Hydroxylamino-2,6-dinitrotoluene in the cytosol. rxn07807 (EC 1.-.-.-), encoded by mars:A8C75_06065.
- 2 NADH + 2 H+ + Trinitrotoluene ⇌ 2-Hydroxylamino-4,6-dinitrotoluene + H2O + 2 NAD in the cytosol. rxn07832 (EC 1.-.-.-), encoded by mars:A8C75_06065.